Lysine degradation - Neisseria meningitidis M04-240196 (serogroup B)
KEGG pathway nmq00310
Organism: Neisseria meningitidis M04-240196 (serogroup B) (Prokaryotes > Bacteria > Betaproteobacteria > Neisseria)
Derived from the reference map by orthology, which does not show that the pathway is active here.
Class: Metabolism > Amino acid metabolism

Reactions:
  5-Oxopentanoate <=> Glutarate. 5-Oxopentanoate + NAD+ + H2O <=> Glutarate + NADH + H+ (R02401, EC 1.2.1.20). Catalysed by succinate-semialdehyde dehydrogenase / glutarate-semialdehyde dehydrogenase: NMBM04240196_0725.
  [Dihydrolipoyllysine-residue succinyltransferase] S-glutaryldihydrolipoyllysine => Glutaryl-CoA. Glutaryl-CoA + Enzyme N6-(dihydrolipoyl)lysine <=> CoA + [Dihydrolipoyllysine-residue succinyltransferase] S-glutaryldihydrolipoyllysine (R02571, EC 2.3.1.61). Catalysed by 2-oxoglutarate dehydrogenase E2 component (dihydrolipoamide succinyltransferase): sucB (NMBM04240196_1206).
  Enzyme N6-(dihydrolipoyl)lysine => Enzyme N6-(lipoyl)lysine. Enzyme N6-(dihydrolipoyl)lysine + NAD+ <=> Enzyme N6-(lipoyl)lysine + NADH + H+ (R07618, EC 1.8.1.4). Catalysed by dihydrolipoyl dehydrogenase: NMBM04240196_0863, NMBM04240196_1205, NMBM04240196_1214.
